Carbohydrate Metabolism in an organism or community that the file does not name
Subsystem of SRR9275439.asm1 (Gibbons-Lab/2021_microbiome_course_data), a genome-scale metabolic model of an organism or community that the file does not name. It holds 8 reactions and 5 genes.
The model file names no subsystems; reactions are grouped by the subsystem or pathway that their identifiers have in BiGG, VMH, KEGG or MetaCyc, so a group may be only a fragment of its pathway.

reaction | equation | compartment | EC | gene rule | PMID
Acetate CoA ligase AMP-forming | Acetate + ATP → Acetyl adenylate + Diphosphate | cytosol | - | k141_66_42 | -
Acetyl adenylate CoA ligase AMP-forming | Acetyl adenylate + CoA ⇌ Acetyl-CoA + AMP | cytosol | - | k141_66_42 | -
Alpha-D-Glucose 1-epimerase | D-Glucose ⇌ Beta-D-Glucose | cytosol | - | - | -
ATP D-glucose 6-phosphotransferase | ATP + Beta-D-Glucose → ADP + Beta D glucose 6 phosphate + H+ | cytosol | - | k141_76_97 | -
Gluconokinase | ATP + D-Gluconate → 6-Phospho-D-gluconate + ADP + H+ | cytosol | - | k141_135_20 | -
Aldose 1-epimerase | Alpha D-glucose ⇌ D-Glucose | cytosol | 5.1.3.3 | k141_101_173 | -
Hexokinase (D-glucose:ATP) | ATP + D-Glucose → ADP + D-Glucose 6-phosphate + H+ | cytosol | - | k141_76_97 | -
Ribokinase reversible | ATP + D-Ribose → ADP + Alpha-D-Ribose 5-phosphate + H+ | cytosol | - | k141_31_37 | -

Genes: k141_66_42, k141_76_97, k141_135_20, k141_101_173, k141_31_37